RNA polymerase - Methanococcus maripaludis C7
KEGG pathway mmz03020
Organism: Methanococcus maripaludis C7 (Prokaryotes > Archaea > Methanobacteriota > Methanococcus)
Derived from the reference map by orthology, which does not show that the pathway is active here.
Class: Genetic Information Processing > Transcription

Genes
  MmarC7_0607: RNA polymerase Rpb2 domain 6 [K03044; EC 2.7.7.6]
  MmarC7_0606: RNA polymerase beta subunit [K03045; EC 2.7.7.6]
  MmarC7_0608: DNA-directed RNA polymerase subunit A' [K03041; EC 2.7.7.6]
  MmarC7_0609: DNA-directed RNA polymerase, subunit A'' [K03042; EC 2.7.7.6]
  MmarC7_0567: RNA polymerase insert [K03047; EC 2.7.7.6]
  MmarC7_1264: RNA polymerase dimerisation [K03056; EC 2.7.7.6]
  MmarC7_1437: DNA-directed RNA polymerase [K03049; EC 2.7.7.6]
  MmarC7_1091: RNA polymerase Rpb4 [K03051; EC 2.7.7.6]
  MmarC7_0605: RNA polymerase Rpb5 [K03053; EC 2.7.7.6]
  MmarC7_0572: RNA polymerase Rpb6 [K03055; EC 2.7.7.6]
  MmarC7_0571: RNA polymerase, N/8 Kd subunits [K03058; EC 2.7.7.6]
  MmarC7_1250: RNA polymerase Rbp10 [K03059; EC 2.7.7.6]
